Base excision repair - Sulfitobacter sp. D7
KEGG pathway suld03410
Organism: Sulfitobacter sp. D7 (Prokaryotes > Bacteria > Alphaproteobacteria > Sulfitobacter)
Projected from a reference pathway through KEGG orthologs, so not all of it need apply to this organism.
Class: Genetic Information Processing > Replication and repair

Genes
* B5M07_15890: endonuclease III [K10773; EC 3.2.2.-, 4.2.99.18]
* B5M07_08255: uracil-DNA glycosylase [K03648; EC 3.2.2.27]
* B5M07_01895: A/G-specific adenine glycosylase [K03575; EC 3.2.2.31]
* B5M07_16535: DNA-formamidopyrimidine glycosylase [K10563; EC 3.2.2.23, 4.2.99.18]
* B5M07_08525: 3-methyladenine DNA glycosylase [K01247; EC 3.2.2.21]
* B5M07_13865: DNA-3-methyladenine glycosylase [K01246; EC 3.2.2.20]
* B5M07_07265: uracil-DNA glycosylase [K21929; EC 3.2.2.27]
* B5M07_14015: uracil-DNA glycosylase [K21929; EC 3.2.2.27]
* B5M07_02015: exodeoxyribonuclease III [K01142; EC 3.1.11.2]
* B5M07_08545: exodeoxyribonuclease III [K01142; EC 3.1.11.2]
* B5M07_16000: DNA polymerase I [K02335; EC 2.7.7.7]
* B5M07_11690: single-stranded-DNA-specific exonuclease RecJ [K07462; EC 3.1.-.-]
* B5M07_10090: DNA ligase (NAD(+)) LigA [K01972; EC 6.5.1.2]
